Glycine and Serine Metabolism in an organism or community that the file does not name
Subsystem of C_perfringens_C36 (behzadk/ParaGEM), a genome-scale metabolic model of an organism or community that the file does not name. It holds 5 reactions and 8 genes.
The model file names no subsystems; reactions are grouped by the subsystem or pathway that their identifiers have in BiGG, VMH, KEGG or MetaCyc, so a group may be only a fragment of its pathway.

1. D-serine dehydrogenase
   Nicotinamide adenine dinucleotide phosphate + D-Serine <=> 2-Aminomalonate semialdehyde + H+ + Nicotinamide adenine dinucleotide phosphate - reduced  (cytosol)
   Genes: DSM11782_01309

2. L-serine dehydrogenase, EC 1.1.1.276
   Nicotinamide adenine dinucleotide phosphate + L-Serine <=> 2-Aminomalonate semialdehyde + H+ + Nicotinamide adenine dinucleotide phosphate - reduced  (cytosol)
   Genes: DSM11782_01309

3. Phosphoserine phosphatase (L-serine), EC 3.1.3.3
   H2O + O-Phospho-L-serine => Phosphate + L-Serine  (cytosol)
   Genes: DSM11782_00061 or DSM11782_00094 or DSM11782_00673

4. Glycine hydroxymethyltransferase, reversible, EC 2.1.2.1
   L-Serine + 5,6,7,8-Tetrahydrofolate <=> Glycine + H2O + 5,10-Methylenetetrahydrofolate  (cytosol)
   Genes: DSM11782_01995

5. L-serine deaminase, EC 4.3.1.19
   L-Serine => Ammonium + Pyruvate  (cytosol)
   Genes: DSM11782_00053 or (DSM11782_00646 and DSM11782_00647)

Genes: DSM11782_01309, DSM11782_01995, DSM11782_00061, DSM11782_00094, DSM11782_00673, DSM11782_00053, DSM11782_00646, DSM11782_00647